Pathway: Fatty acid metabolism - Klebsiella pneumoniae 30660/NJST258_1
KEGG pathway kpa01212
Organism: Klebsiella pneumoniae 30660/NJST258_1 (Prokaryotes > Bacteria > Enterobacteria > Klebsiella)
Genes are placed on KEGG's reference pathway by orthology. The organism may not use every step.
Class: Pathway map

[Fatty acid biosynthesis, elongation (module M00083, complete in this genome)]
Step 1: Acetyl-[acyl-carrier protein] + Malonyl-[acyl-carrier protein] => Acetoacetyl-[acp]. Acetyl-[acyl-carrier protein] + Malonyl-[acyl-carrier protein] <=> Acetoacetyl-[acp] + CO2 + Acyl-carrier protein (R04355, EC 2.3.1.179, 2.3.1.41). Catalysed by 3-oxoacyl-[acyl-carrier-protein] synthase I: KPNJ1_01625; 3-oxoacyl-[acyl-carrier-protein] synthase II: KPNJ1_02715, KPNJ1_03433.
Step 2: Acetoacetyl-[acp] => (3R)-3-Hydroxybutanoyl-[acyl-carrier protein]. (3R)-3-Hydroxybutanoyl-[acyl-carrier protein] + NADP+ <=> Acetoacetyl-[acp] + NADPH + H+ (R04533, EC 1.1.1.100). Catalysed by 3-oxoacyl-[acyl-carrier protein] reductase: KPNJ1_02791, KPNJ1_03435, KPNJ1_03962, KPNJ1_04457.
Step 3: (3R)-3-Hydroxybutanoyl-[acyl-carrier protein] => But-2-enoyl-[acyl-carrier protein]. (3R)-3-Hydroxybutanoyl-[acyl-carrier protein] <=> But-2-enoyl-[acyl-carrier protein] + H2O (R04428, EC 4.2.1.59). Catalysed by 3-hydroxyacyl-[acyl-carrier protein] dehydratase / trans-2-decenoyl-[acyl-carrier protein] isomerase: KPNJ1_03542; 3-hydroxyacyl-[acyl-carrier-protein] dehydratase: KPNJ1_04527.
Step 4: But-2-enoyl-[acyl-carrier protein] => Butyryl-[acp]. Butyryl-[acp] + NAD+ <=> But-2-enoyl-[acyl-carrier protein] + NADH + H+ (R04429, EC 1.3.1.9). Catalysed by enoyl-[acyl-carrier protein] reductase I: KPNJ1_03215. Alternatively: Butyryl-[acp] + NADP+ <=> But-2-enoyl-[acyl-carrier protein] + NADPH + H+ (R04430, EC 1.3.1.10). Catalysed by enoyl-[acyl-carrier protein] reductase I: KPNJ1_03215.
Step 5: Butyryl-[acp] + Malonyl-[acyl-carrier protein] => 3-Oxohexanoyl-[acp]. Butyryl-[acp] + Malonyl-[acyl-carrier protein] <=> 3-Oxohexanoyl-[acp] + CO2 + Acyl-carrier protein (R04952, EC 2.3.1.179, 2.3.1.41). Catalysed by 3-oxoacyl-[acyl-carrier-protein] synthase I: KPNJ1_01625; 3-oxoacyl-[acyl-carrier-protein] synthase II: KPNJ1_02715, KPNJ1_03433.
Step 6: 3-Oxohexanoyl-[acp] => (3R)-3-Hydroxyhexanoyl-[acyl-carrier protein]. (3R)-3-Hydroxyhexanoyl-[acyl-carrier protein] + NADP+ <=> 3-Oxohexanoyl-[acp] + NADPH + H+ (R04953, EC 1.1.1.100). Catalysed by 3-oxoacyl-[acyl-carrier protein] reductase: KPNJ1_02791, KPNJ1_03435, KPNJ1_03962, KPNJ1_04457.
Step 7: (3R)-3-Hydroxyhexanoyl-[acyl-carrier protein] => trans-Hex-2-enoyl-[acp]. (3R)-3-Hydroxyhexanoyl-[acyl-carrier protein] <=> trans-Hex-2-enoyl-[acp] + H2O (R04954, EC 4.2.1.59). Catalysed by 3-hydroxyacyl-[acyl-carrier protein] dehydratase / trans-2-decenoyl-[acyl-carrier protein] isomerase: KPNJ1_03542; 3-hydroxyacyl-[acyl-carrier-protein] dehydratase: KPNJ1_04527.
Step 8: trans-Hex-2-enoyl-[acp] => Hexanoyl-[acp]. Hexanoyl-[acp] + NAD+ <=> trans-Hex-2-enoyl-[acp] + NADH + H+ (R04955, EC 1.3.1.9). Catalysed by enoyl-[acyl-carrier protein] reductase I: KPNJ1_03215. Alternatively: Hexanoyl-[acp] + NADP+ <=> trans-Hex-2-enoyl-[acp] + NADPH + H+ (R04956, EC 1.3.1.10). Catalysed by enoyl-[acyl-carrier protein] reductase I: KPNJ1_03215.
Step 9: Hexanoyl-[acp] + Malonyl-[acyl-carrier protein] => 3-Oxooctanoyl-[acp]. Hexanoyl-[acp] + Malonyl-[acyl-carrier protein] <=> 3-Oxooctanoyl-[acp] + CO2 + Acyl-carrier protein (R04957, EC 2.3.1.179, 2.3.1.41). Catalysed by 3-oxoacyl-[acyl-carrier-protein] synthase I: KPNJ1_01625; 3-oxoacyl-[acyl-carrier-protein] synthase II: KPNJ1_02715, KPNJ1_03433.
Step 10: 3-Oxooctanoyl-[acp] => (3R)-3-Hydroxyoctanoyl-[acyl-carrier protein]. (3R)-3-Hydroxyoctanoyl-[acyl-carrier protein] + NADP+ <=> 3-Oxooctanoyl-[acp] + NADPH + H+ (R04536, EC 1.1.1.100). Catalysed by 3-oxoacyl-[acyl-carrier protein] reductase: KPNJ1_02791, KPNJ1_03435, KPNJ1_03962, KPNJ1_04457.
Step 11: (3R)-3-Hydroxyoctanoyl-[acyl-carrier protein] => trans-Oct-2-enoyl-[acp]. (3R)-3-Hydroxyoctanoyl-[acyl-carrier protein] <=> trans-Oct-2-enoyl-[acp] + H2O (R04537, EC 4.2.1.59). Catalysed by 3-hydroxyacyl-[acyl-carrier protein] dehydratase / trans-2-decenoyl-[acyl-carrier protein] isomerase: KPNJ1_03542; 3-hydroxyacyl-[acyl-carrier-protein] dehydratase: KPNJ1_04527.
Step 12: trans-Oct-2-enoyl-[acp] => Octanoyl-[acp]. Octanoyl-[acp] + NAD+ <=> trans-Oct-2-enoyl-[acp] + NADH + H+ (R04958, EC 1.3.1.9). Catalysed by enoyl-[acyl-carrier protein] reductase I: KPNJ1_03215. Alternatively: Octanoyl-[acp] + NADP+ <=> trans-Oct-2-enoyl-[acp] + NADPH + H+ (R04959, EC 1.3.1.10). Catalysed by enoyl-[acyl-carrier protein] reductase I: KPNJ1_03215.
Step 13: Octanoyl-[acp] + Malonyl-[acyl-carrier protein] => 3-Oxodecanoyl-[acp]. Octanoyl-[acp] + Malonyl-[acyl-carrier protein] <=> 3-Oxodecanoyl-[acp] + CO2 + Acyl-carrier protein (R04960, EC 2.3.1.179, 2.3.1.41). Catalysed by 3-oxoacyl-[acyl-carrier-protein] synthase I: KPNJ1_01625; 3-oxoacyl-[acyl-carrier-protein] synthase II: KPNJ1_02715, KPNJ1_03433.
Step 14: 3-Oxodecanoyl-[acp] => (3R)-3-Hydroxydecanoyl-[acyl-carrier protein]. (3R)-3-Hydroxydecanoyl-[acyl-carrier protein] + NADP+ <=> 3-Oxodecanoyl-[acp] + NADPH (R04534, EC 1.1.1.100). Catalysed by 3-oxoacyl-[acyl-carrier protein] reductase: KPNJ1_02791, KPNJ1_03435, KPNJ1_03962, KPNJ1_04457.
Step 15: (3R)-3-Hydroxydecanoyl-[acyl-carrier protein] => trans-Dec-2-enoyl-[acp]. (3R)-3-Hydroxydecanoyl-[acyl-carrier protein] <=> trans-Dec-2-enoyl-[acp] + H2O (R04535, EC 4.2.1.59). Catalysed by 3-hydroxyacyl-[acyl-carrier protein] dehydratase / trans-2-decenoyl-[acyl-carrier protein] isomerase: KPNJ1_03542; 3-hydroxyacyl-[acyl-carrier-protein] dehydratase: KPNJ1_04527.
Step 16: trans-Dec-2-enoyl-[acp] => Decanoyl-[acp]. Decanoyl-[acp] + NAD+ <=> trans-Dec-2-enoyl-[acp] + NADH + H+ (R04961, EC 1.3.1.9). Catalysed by enoyl-[acyl-carrier protein] reductase I: KPNJ1_03215. Alternatively: Decanoyl-[acp] + NADP+ <=> trans-Dec-2-enoyl-[acp] + NADPH + H+ (R04962, EC 1.3.1.10). Catalysed by enoyl-[acyl-carrier protein] reductase I: KPNJ1_03215.
Step 17: Decanoyl-[acp] + Malonyl-[acyl-carrier protein] => 3-Oxododecanoyl-[acp]. Decanoyl-[acp] + Malonyl-[acyl-carrier protein] <=> 3-Oxododecanoyl-[acp] + CO2 + Acyl-carrier protein (R04963, EC 2.3.1.179, 2.3.1.41). Catalysed by 3-oxoacyl-[acyl-carrier-protein] synthase I: KPNJ1_01625; 3-oxoacyl-[acyl-carrier-protein] synthase II: KPNJ1_02715, KPNJ1_03433.
Step 18: 3-Oxododecanoyl-[acp] => (3R)-3-Hydroxydodecanoyl-[acyl-carrier protein]. (3R)-3-Hydroxydodecanoyl-[acyl-carrier protein] + NADP+ <=> 3-Oxododecanoyl-[acp] + NADPH + H+ (R04964, EC 1.1.1.100). Catalysed by 3-oxoacyl-[acyl-carrier protein] reductase: KPNJ1_02791, KPNJ1_03435, KPNJ1_03962, KPNJ1_04457.
Step 19: (3R)-3-Hydroxydodecanoyl-[acyl-carrier protein] => trans-Dodec-2-enoyl-[acp]. (3R)-3-Hydroxydodecanoyl-[acyl-carrier protein] <=> trans-Dodec-2-enoyl-[acp] + H2O (R04965, EC 4.2.1.59). Catalysed by 3-hydroxyacyl-[acyl-carrier protein] dehydratase / trans-2-decenoyl-[acyl-carrier protein] isomerase: KPNJ1_03542; 3-hydroxyacyl-[acyl-carrier-protein] dehydratase: KPNJ1_04527.
Step 20: trans-Dodec-2-enoyl-[acp] => Dodecanoyl-[acyl-carrier protein]. Dodecanoyl-[acyl-carrier protein] + NAD+ <=> trans-Dodec-2-enoyl-[acp] + NADH + H+ (R04724, EC 1.3.1.9). Catalysed by enoyl-[acyl-carrier protein] reductase I: KPNJ1_03215. Alternatively: Dodecanoyl-[acyl-carrier protein] + NADP+ <=> trans-Dodec-2-enoyl-[acp] + NADPH + H+ (R04725, EC 1.3.1.10). Catalysed by enoyl-[acyl-carrier protein] reductase I: KPNJ1_03215.
Step 21: Dodecanoyl-[acyl-carrier protein] + Malonyl-[acyl-carrier protein] => 3-Oxotetradecanoyl-[acp]. Dodecanoyl-[acyl-carrier protein] + Malonyl-[acyl-carrier protein] <=> 3-Oxotetradecanoyl-[acp] + CO2 + Acyl-carrier protein (R04726, EC 2.3.1.179, 2.3.1.41). Catalysed by 3-oxoacyl-[acyl-carrier-protein] synthase I: KPNJ1_01625; 3-oxoacyl-[acyl-carrier-protein] synthase II: KPNJ1_02715, KPNJ1_03433.
Step 22: 3-Oxotetradecanoyl-[acp] => (3R)-3-Hydroxytetradecanoyl-[acyl-carrier protein]. (3R)-3-Hydroxytetradecanoyl-[acyl-carrier protein] + NADP+ <=> 3-Oxotetradecanoyl-[acp] + NADPH + H+ (R04566, EC 1.1.1.100). Catalysed by 3-oxoacyl-[acyl-carrier protein] reductase: KPNJ1_02791, KPNJ1_03435, KPNJ1_03962, KPNJ1_04457.
Step 23: (3R)-3-Hydroxytetradecanoyl-[acyl-carrier protein] => trans-Tetradec-2-enoyl-[acp]. (3R)-3-Hydroxytetradecanoyl-[acyl-carrier protein] <=> trans-Tetradec-2-enoyl-[acp] + H2O (R04568, EC 4.2.1.59). Catalysed by 3-hydroxyacyl-[acyl-carrier protein] dehydratase / trans-2-decenoyl-[acyl-carrier protein] isomerase: KPNJ1_03542; 3-hydroxyacyl-[acyl-carrier-protein] dehydratase: KPNJ1_04527.
Step 24: trans-Tetradec-2-enoyl-[acp] => Tetradecanoyl-[acp]. Tetradecanoyl-[acp] + NAD+ <=> trans-Tetradec-2-enoyl-[acp] + NADH + H+ (R04966, EC 1.3.1.9). Catalysed by enoyl-[acyl-carrier protein] reductase I: KPNJ1_03215. Alternatively: Tetradecanoyl-[acp] + NADP+ <=> trans-Tetradec-2-enoyl-[acp] + NADPH + H+ (R04967, EC 1.3.1.10). Catalysed by enoyl-[acyl-carrier protein] reductase I: KPNJ1_03215.
Step 25: Tetradecanoyl-[acp] + Malonyl-[acyl-carrier protein] => 3-Oxohexadecanoyl-[acp]. Tetradecanoyl-[acp] + Malonyl-[acyl-carrier protein] <=> 3-Oxohexadecanoyl-[acp] + CO2 + Acyl-carrier protein (R04968, EC 2.3.1.179, 2.3.1.41). Catalysed by 3-oxoacyl-[acyl-carrier-protein] synthase I: KPNJ1_01625; 3-oxoacyl-[acyl-carrier-protein] synthase II: KPNJ1_02715, KPNJ1_03433.
Step 26: 3-Oxohexadecanoyl-[acp] => (3R)-3-Hydroxypalmitoyl-[acyl-carrier protein]. (3R)-3-Hydroxypalmitoyl-[acyl-carrier protein] + NADP+ <=> 3-Oxohexadecanoyl-[acp] + NADPH + H+ (R04543, EC 1.1.1.100). Catalysed by 3-oxoacyl-[acyl-carrier protein] reductase: KPNJ1_02791, KPNJ1_03435, KPNJ1_03962, KPNJ1_04457.
Step 27: (3R)-3-Hydroxypalmitoyl-[acyl-carrier protein] => trans-Hexadec-2-enoyl-[acp]. (3R)-3-Hydroxypalmitoyl-[acyl-carrier protein] <=> trans-Hexadec-2-enoyl-[acp] + H2O (R04544, EC 4.2.1.59). Catalysed by 3-hydroxyacyl-[acyl-carrier protein] dehydratase / trans-2-decenoyl-[acyl-carrier protein] isomerase: KPNJ1_03542; 3-hydroxyacyl-[acyl-carrier-protein] dehydratase: KPNJ1_04527.
Step 28: trans-Hexadec-2-enoyl-[acp] => Hexadecanoyl-[acp]. Hexadecanoyl-[acp] + NAD+ <=> trans-Hexadec-2-enoyl-[acp] + NADH + H+ (R04969, EC 1.3.1.9). Catalysed by enoyl-[acyl-carrier protein] reductase I: KPNJ1_03215. Alternatively: Hexadecanoyl-[acp] + NADP+ <=> trans-Hexadec-2-enoyl-[acp] + NADPH + H+ (R04970, EC 1.3.1.10). Catalysed by enoyl-[acyl-carrier protein] reductase I: KPNJ1_03215.

[beta-Oxidation (module M00087, complete in this genome)]
Step 1: Palmitoyl-CoA => trans-Hexadec-2-enoyl-CoA. Palmitoyl-CoA + FAD <=> trans-Hexadec-2-enoyl-CoA + FADH2 (R01279, EC 1.3.99.-). Catalysed by acyl-CoA dehydrogenase: KPNJ1_04485.
Step 2: trans-Hexadec-2-enoyl-CoA <=> (S)-3-Hydroxyhexadecanoyl-CoA. (S)-3-Hydroxyhexadecanoyl-CoA <=> trans-Hexadec-2-enoyl-CoA + H2O (R04738, EC 4.2.1.17). Catalysed by enoyl-CoA hydratase: KPNJ1_03023; 3-hydroxyacyl-CoA dehydrogenase / enoyl-CoA hydratase / 3-hydroxybutyryl-CoA epimerase: KPNJ1_01615; 3-hydroxyacyl-CoA dehydrogenase / enoyl-CoA hydratase / 3-hydroxybutyryl-CoA epimerase / enoyl-CoA isomerase: KPNJ1_05254.
Step 3: (S)-3-Hydroxyhexadecanoyl-CoA <=> 3-Oxopalmitoyl-CoA. (S)-3-Hydroxyhexadecanoyl-CoA + NAD+ <=> 3-Oxopalmitoyl-CoA + NADH + H+ (R04737, EC 1.1.1.35). Catalysed by 3-hydroxyacyl-CoA dehydrogenase / enoyl-CoA hydratase / 3-hydroxybutyryl-CoA epimerase: KPNJ1_01615; 3-hydroxyacyl-CoA dehydrogenase / enoyl-CoA hydratase / 3-hydroxybutyryl-CoA epimerase / enoyl-CoA isomerase: KPNJ1_05254.
Step 4: 3-Oxopalmitoyl-CoA <=> Tetradecanoyl-CoA + Acetyl-CoA. Tetradecanoyl-CoA + Acetyl-CoA <=> CoA + 3-Oxopalmitoyl-CoA (R03991, EC 2.3.1.16). Catalysed by acetyl-CoA acyltransferase: KPNJ1_01613, KPNJ1_05255.
Step 5: Tetradecanoyl-CoA => trans-Tetradec-2-enoyl-CoA. Tetradecanoyl-CoA + FAD <=> trans-Tetradec-2-enoyl-CoA + FADH2 (R03990, EC 1.3.99.-). Catalysed by acyl-CoA dehydrogenase: KPNJ1_04485.
Step 6: trans-Tetradec-2-enoyl-CoA <=> (S)-3-Hydroxytetradecanoyl-CoA. (S)-3-Hydroxytetradecanoyl-CoA <=> trans-Tetradec-2-enoyl-CoA + H2O (R04740, EC 4.2.1.17). Catalysed by enoyl-CoA hydratase: KPNJ1_03023; 3-hydroxyacyl-CoA dehydrogenase / enoyl-CoA hydratase / 3-hydroxybutyryl-CoA epimerase: KPNJ1_01615; 3-hydroxyacyl-CoA dehydrogenase / enoyl-CoA hydratase / 3-hydroxybutyryl-CoA epimerase / enoyl-CoA isomerase: KPNJ1_05254.
Step 7: (S)-3-Hydroxytetradecanoyl-CoA <=> 3-Oxotetradecanoyl-CoA. (S)-3-Hydroxytetradecanoyl-CoA + NAD+ <=> 3-Oxotetradecanoyl-CoA + NADH (R04739, EC 1.1.1.35). Catalysed by 3-hydroxyacyl-CoA dehydrogenase / enoyl-CoA hydratase / 3-hydroxybutyryl-CoA epimerase: KPNJ1_01615; 3-hydroxyacyl-CoA dehydrogenase / enoyl-CoA hydratase / 3-hydroxybutyryl-CoA epimerase / enoyl-CoA isomerase: KPNJ1_05254.
Step 8: 3-Oxotetradecanoyl-CoA <=> Lauroyl-CoA + Acetyl-CoA. Lauroyl-CoA + Acetyl-CoA <=> CoA + 3-Oxotetradecanoyl-CoA (R03858, EC 2.3.1.16). Catalysed by acetyl-CoA acyltransferase: KPNJ1_01613, KPNJ1_05255.
Step 9: Lauroyl-CoA => 2-trans-Dodecenoyl-CoA. Lauroyl-CoA + FAD <=> 2-trans-Dodecenoyl-CoA + FADH2 (R03857, EC 1.3.99.-). Catalysed by acyl-CoA dehydrogenase: KPNJ1_04485.
Step 10: 2-trans-Dodecenoyl-CoA <=> (S)-3-Hydroxydodecanoyl-CoA. (S)-3-Hydroxydodecanoyl-CoA <=> 2-trans-Dodecenoyl-CoA + H2O (R04170, EC 4.2.1.17). Catalysed by enoyl-CoA hydratase: KPNJ1_03023; 3-hydroxyacyl-CoA dehydrogenase / enoyl-CoA hydratase / 3-hydroxybutyryl-CoA epimerase: KPNJ1_01615; 3-hydroxyacyl-CoA dehydrogenase / enoyl-CoA hydratase / 3-hydroxybutyryl-CoA epimerase / enoyl-CoA isomerase: KPNJ1_05254.
Step 11: (S)-3-Hydroxydodecanoyl-CoA <=> 3-Oxododecanoyl-CoA. (S)-3-Hydroxydodecanoyl-CoA + NAD+ <=> 3-Oxododecanoyl-CoA + NADH + H+ (R04741, EC 1.1.1.35). Catalysed by 3-hydroxyacyl-CoA dehydrogenase / enoyl-CoA hydratase / 3-hydroxybutyryl-CoA epimerase: KPNJ1_01615; 3-hydroxyacyl-CoA dehydrogenase / enoyl-CoA hydratase / 3-hydroxybutyryl-CoA epimerase / enoyl-CoA isomerase: KPNJ1_05254.
Step 12: 3-Oxododecanoyl-CoA <=> Decanoyl-CoA + Acetyl-CoA. Decanoyl-CoA + Acetyl-CoA <=> CoA + 3-Oxododecanoyl-CoA (R04742, EC 2.3.1.16). Catalysed by acetyl-CoA acyltransferase: KPNJ1_01613, KPNJ1_05255.
Step 13: Decanoyl-CoA => trans-Dec-2-enoyl-CoA. Decanoyl-CoA + FAD <=> trans-Dec-2-enoyl-CoA + FADH2 (R04754, EC 1.3.99.-). Catalysed by acyl-CoA dehydrogenase: KPNJ1_04485.
Step 14: trans-Dec-2-enoyl-CoA <=> (S)-Hydroxydecanoyl-CoA. (S)-Hydroxydecanoyl-CoA <=> trans-Dec-2-enoyl-CoA + H2O (R04744, EC 4.2.1.17). Catalysed by enoyl-CoA hydratase: KPNJ1_03023; 3-hydroxyacyl-CoA dehydrogenase / enoyl-CoA hydratase / 3-hydroxybutyryl-CoA epimerase: KPNJ1_01615; 3-hydroxyacyl-CoA dehydrogenase / enoyl-CoA hydratase / 3-hydroxybutyryl-CoA epimerase / enoyl-CoA isomerase: KPNJ1_05254.
Step 15: (S)-Hydroxydecanoyl-CoA <=> 3-Oxodecanoyl-CoA. Reaction R04743. No gene is listed for this step.
Step 16: 3-Oxodecanoyl-CoA <=> Octanoyl-CoA + Acetyl-CoA. Octanoyl-CoA + Acetyl-CoA <=> CoA + 3-Oxodecanoyl-CoA (R03778, EC 2.3.1.16). Catalysed by acetyl-CoA acyltransferase: KPNJ1_01613, KPNJ1_05255.
Step 17: Octanoyl-CoA => trans-Oct-2-enoyl-CoA. Octanoyl-CoA + FAD <=> trans-Oct-2-enoyl-CoA + FADH2 (R03777, EC 1.3.99.-). Catalysed by acyl-CoA dehydrogenase: KPNJ1_04485.
Step 18: trans-Oct-2-enoyl-CoA <=> (S)-3-Hydroxyoctanoyl-CoA. (S)-3-Hydroxyoctanoyl-CoA <=> trans-Oct-2-enoyl-CoA + H2O (R04746, EC 4.2.1.17). Catalysed by enoyl-CoA hydratase: KPNJ1_03023; 3-hydroxyacyl-CoA dehydrogenase / enoyl-CoA hydratase / 3-hydroxybutyryl-CoA epimerase: KPNJ1_01615; 3-hydroxyacyl-CoA dehydrogenase / enoyl-CoA hydratase / 3-hydroxybutyryl-CoA epimerase / enoyl-CoA isomerase: KPNJ1_05254.
Step 19: (S)-3-Hydroxyoctanoyl-CoA <=> 3-Oxooctanoyl-CoA. (S)-3-Hydroxyoctanoyl-CoA + NAD+ <=> 3-Oxooctanoyl-CoA + NADH + H+ (R04745, EC 1.1.1.35). Catalysed by 3-hydroxyacyl-CoA dehydrogenase / enoyl-CoA hydratase / 3-hydroxybutyryl-CoA epimerase: KPNJ1_01615; 3-hydroxyacyl-CoA dehydrogenase / enoyl-CoA hydratase / 3-hydroxybutyryl-CoA epimerase / enoyl-CoA isomerase: KPNJ1_05254.
Step 20: 3-Oxooctanoyl-CoA <=> Hexanoyl-CoA + Acetyl-CoA. Hexanoyl-CoA + Acetyl-CoA <=> CoA + 3-Oxooctanoyl-CoA (R04747, EC 2.3.1.16). Catalysed by acetyl-CoA acyltransferase: KPNJ1_01613, KPNJ1_05255.
Step 21: Hexanoyl-CoA => trans-Hex-2-enoyl-CoA. Hexanoyl-CoA + FAD <=> trans-Hex-2-enoyl-CoA + FADH2 (R04751, EC 1.3.99.-). Catalysed by acyl-CoA dehydrogenase: KPNJ1_04485.
Step 22: trans-Hex-2-enoyl-CoA <=> (S)-Hydroxyhexanoyl-CoA. (S)-Hydroxyhexanoyl-CoA <=> trans-Hex-2-enoyl-CoA + H2O (R04749, EC 4.2.1.17). Catalysed by enoyl-CoA hydratase: KPNJ1_03023; 3-hydroxyacyl-CoA dehydrogenase / enoyl-CoA hydratase / 3-hydroxybutyryl-CoA epimerase: KPNJ1_01615; 3-hydroxyacyl-CoA dehydrogenase / enoyl-CoA hydratase / 3-hydroxybutyryl-CoA epimerase / enoyl-CoA isomerase: KPNJ1_05254.
Step 23: (S)-Hydroxyhexanoyl-CoA <=> 3-Oxohexanoyl-CoA. (S)-Hydroxyhexanoyl-CoA + NAD+ <=> 3-Oxohexanoyl-CoA + NADH + H+ (R04748, EC 1.1.1.35). Catalysed by 3-hydroxyacyl-CoA dehydrogenase / enoyl-CoA hydratase / 3-hydroxybutyryl-CoA epimerase: KPNJ1_01615; 3-hydroxyacyl-CoA dehydrogenase / enoyl-CoA hydratase / 3-hydroxybutyryl-CoA epimerase / enoyl-CoA isomerase: KPNJ1_05254.
Step 24: 3-Oxohexanoyl-CoA <=> Butanoyl-CoA + Acetyl-CoA. Acetyl-CoA + Butanoyl-CoA <=> CoA + 3-Oxohexanoyl-CoA (R01177, EC 2.3.1.16, 2.3.1.9). Catalysed by acetyl-CoA C-acetyltransferase: KPNJ1_00974, KPNJ1_02415, KPNJ1_02792; acetyl-CoA acyltransferase: KPNJ1_01613, KPNJ1_05255.
Step 25: Butanoyl-CoA <=> Crotonoyl-CoA. Butanoyl-CoA + FAD <=> FADH2 + Crotonoyl-CoA (R01175, EC 1.3.99.-). Catalysed by acyl-CoA dehydrogenase: KPNJ1_04485.
Step 26: Crotonoyl-CoA <=> (S)-3-Hydroxybutanoyl-CoA. (S)-3-Hydroxybutanoyl-CoA <=> Crotonoyl-CoA + H2O (R03026, EC 4.2.1.17). Catalysed by enoyl-CoA hydratase: KPNJ1_03023; 3-hydroxyacyl-CoA dehydrogenase / enoyl-CoA hydratase / 3-hydroxybutyryl-CoA epimerase: KPNJ1_01615; 3-hydroxyacyl-CoA dehydrogenase / enoyl-CoA hydratase / 3-hydroxybutyryl-CoA epimerase / enoyl-CoA isomerase: KPNJ1_05254.
Step 27: (S)-3-Hydroxybutanoyl-CoA <=> Acetoacetyl-CoA. (S)-3-Hydroxybutanoyl-CoA + NAD+ <=> Acetoacetyl-CoA + NADH + H+ (R01975, EC 1.1.1.35). Catalysed by 3-hydroxyacyl-CoA dehydrogenase / enoyl-CoA hydratase / 3-hydroxybutyryl-CoA epimerase: KPNJ1_01615; 3-hydroxyacyl-CoA dehydrogenase / enoyl-CoA hydratase / 3-hydroxybutyryl-CoA epimerase / enoyl-CoA isomerase: KPNJ1_05254.
Step 28: Acetoacetyl-CoA <=> Acetyl-CoA. 2 Acetyl-CoA <=> CoA + Acetoacetyl-CoA (R00238, EC 2.3.1.16, 2.3.1.9). Catalysed by acetyl-CoA C-acetyltransferase: KPNJ1_00974, KPNJ1_02415, KPNJ1_02792; acetyl-CoA acyltransferase: KPNJ1_01613, KPNJ1_05255.

[Fatty acid biosynthesis, initiation (module M00082, complete in this genome)]
Step 1: Acetyl-CoA => Malonyl-CoA. ATP + Acetyl-CoA + HCO3- <=> ADP + Orthophosphate + Malonyl-CoA (R00742, EC 6.4.1.2). Catalysed by acetyl-CoA carboxylase, biotin carboxylase subunit: KPNJ1_00493; acetyl-CoA carboxylase carboxyl transferase subunit alpha: KPNJ1_04522; acetyl-CoA carboxylase carboxyl transferase subunit beta: KPNJ1_01633; acetyl-CoA carboxylase biotin carboxyl carrier protein: KPNJ1_00494.
Step 2: Malonyl-CoA => Malonyl-[acyl-carrier protein]. Malonyl-CoA + Acyl-carrier protein <=> CoA + Malonyl-[acyl-carrier protein] (R01626, EC 2.3.1.39). Catalysed by [acyl-carrier-protein] S-malonyltransferase: KPNJ1_03436.
Step 3: From the substrate of step 1: Acetyl-CoA => Acetyl-[acyl-carrier protein]. Reaction R01624. No gene is listed for this step.
Step 4: Acetyl-[acyl-carrier protein] + Malonyl-[acyl-carrier protein] => Acetoacetyl-[acp]. Reaction R04355 (KPNJ1_01625, KPNJ1_02715, KPNJ1_03433), as in step 1 of module M00083.
Alternative to steps 3-4: Acetyl-CoA + Malonyl-[acyl-carrier protein] => Acetoacetyl-[acp]. Acetyl-CoA + Malonyl-[acyl-carrier protein] <=> Acetoacetyl-[acp] + CoA + CO2 (R10707, EC 2.3.1.180). Catalysed by 3-oxoacyl-[acyl-carrier-protein] synthase III: KPNJ1_03437.

[Further reactions]
Hexadecanoic acid => Palmitoyl-CoA. ATP + Hexadecanoic acid + CoA <=> AMP + Palmitoyl-CoA + Diphosphate (R01280, EC 6.2.1.3). Catalysed by long-chain-fatty-acid---CoA ligase: KPNJ1_02105.
Hexadecanoyl-[acp] => 3-Oxostearoyl-[acp]. Hexadecanoyl-[acp] + Malonyl-[acyl-carrier protein] <=> 3-Oxostearoyl-[acp] + Acyl-carrier protein + CO2 (R07762, EC 2.3.1.179, 2.3.1.41). Catalysed by 3-oxoacyl-[acyl-carrier-protein] synthase I: KPNJ1_01625; 3-oxoacyl-[acyl-carrier-protein] synthase II: KPNJ1_02715, KPNJ1_03433.
3-Oxostearoyl-[acp] => (3R)-3-Hydroxyoctadecanoyl-[acyl-carrier protein]. 3-Oxostearoyl-[acp] + NADPH + H+ <=> (3R)-3-Hydroxyoctadecanoyl-[acyl-carrier protein] + NADP+ (R07763, EC 1.1.1.100). Catalysed by 3-oxoacyl-[acyl-carrier protein] reductase: KPNJ1_02791, KPNJ1_03435, KPNJ1_03962, KPNJ1_04457.
(3R)-3-Hydroxyoctadecanoyl-[acyl-carrier protein] => (2E)-Octadecenoyl-[acp]. (3R)-3-Hydroxyoctadecanoyl-[acyl-carrier protein] <=> (2E)-Octadecenoyl-[acp] + H2O (R07764, EC 2.3.1.-, 4.2.1.-). Catalysed by 3-hydroxyacyl-[acyl-carrier-protein] dehydratase: KPNJ1_04527.
(2E)-Octadecenoyl-[acp] => Octadecanoyl-[acyl-carrier protein]. (2E)-Octadecenoyl-[acp] + NADH + H+ <=> Octadecanoyl-[acyl-carrier protein] + NAD+ (R07765, EC 1.3.1.9). Catalysed by enoyl-[acyl-carrier protein] reductase I: KPNJ1_03215.

[Modules complete in this genome]
beta-Oxidation, acyl-CoA synthesis (M00086)
Fatty acid biosynthesis, initiation (M00082)
Fatty acid biosynthesis, elongation (M00083)
beta-Oxidation (M00087)
